ecoli_k12_genome (kshitijtandon/fisabio-gapseq-workshop): L-proline degradation I
Organism: an organism or community that the file does not name
8 reactions and 8 genes.

1. L-Glutamate 5-semialdehyde:NAD+ oxidoreductase (rxn00183_c0), EC 1.2.1.88, 1.5.1.12
   H2O + NAD + L-Glutamate5-semialdehyde => 2 H+ + NADH + L-Glutamate  (cytosol)
   Genes: NP_414846.1 or NP_415534.1 or NP_415816.1 or NP_415933.1 or NP_415961.1 or NP_417147.1 or NP_418045.4
   KEGG R00245; MetaNetX MNXR103352

2. L-glutamate 5-semialdehyde dehydratase (spontaneous) (rxn02374_c0)
   L-Glutamate5-semialdehyde => H2O + H+ + 1-Pyrroline-5-carboxylate  (cytosol)
   KEGG R03314; MetaNetX MNXR99897

3. (S)-1-pyrroline-5-carboxylate:NAD+ oxidoreductase (rxn00503_c0), EC 1.2.1.88, 1.5.1.12
   2 H2O + NAD + 1-Pyrroline-5-carboxylate => H+ + NADH + L-Glutamate  (cytosol)
   Genes: NP_414846.1 or NP_415534.1 or NP_415816.1 or NP_415933.1 or NP_415961.1 or NP_417147.1 or NP_418045.4
   KEGG R00707; MetaNetX MNXR102301

4. (S)-1-pyrroline-5-carboxylate:NADP+ oxidoreductase (rxn00504_c0), EC 1.2.1.88, 1.5.1.12
   2 H2O + NADP + 1-Pyrroline-5-carboxylate => H+ + L-Glutamate + NADPH  (cytosol)
   Genes: NP_414846.1 or NP_415534.1 or NP_415816.1 or NP_415933.1 or NP_415961.1 or NP_417147.1 or NP_418045.4
   KEGG R00708; MetaNetX MNXR106651

5. L-1-Pyrroline-3-hydroxy-5-carboxylate:NAD+ oxidoreductase (rxn03071_c0), EC 1.2.1.88, 1.5.1.12
   2 H2O + NAD + 3-Hydroxy-L-1-pyrroline-5-carboxylate <=> H+ + NADH + 4-Hydroxy-L-glutamate  (cytosol)
   Genes: NP_414846.1 or NP_415534.1 or NP_415816.1 or NP_415933.1 or NP_415961.1 or NP_417147.1 or NP_418045.4

6. L-1-Pyrroline-3-hydroxy-5-carboxylate:NADP+ oxidoreductase (rxn03072_c0), EC 1.2.1.88, 1.5.1.12
   2 H2O + NADP + 3-Hydroxy-L-1-pyrroline-5-carboxylate <=> H+ + NADPH + 4-Hydroxy-L-glutamate  (cytosol)
   Genes: NP_414846.1 or NP_415534.1 or NP_415816.1 or NP_415933.1 or NP_415961.1 or NP_417147.1 or NP_418045.4

7. L-erythro-4-Hydroxyglutamate:NAD+ oxidoreductase (rxn03424_c0), EC 1.5.5.2
   2 H+ + NADH + 4-Hydroxy-L-glutamate <=> H2O + NAD + L-4-Hydroxyglutamatesemialdehyde  (cytosol)
   Genes: NP_414846.1 or NP_415534.1 or NP_415816.1 or NP_415933.1 or NP_415961.1 or NP_417147.1 or NP_418045.4

8. proline oxidase (rxn13741_c0), EC 1.5.5.2
   L-Proline + Ubiquinone-8 => H+ + 1-Pyrroline-5-carboxylate + Ubiquinol-8  (cytosol)
   Genes: NP_414920.1 or NP_415534.1

Genes: NP_414846.1, NP_415534.1, NP_415816.1, NP_415933.1, NP_415961.1, NP_417147.1, NP_418045.4, NP_414920.1